Pseudomonas_SEED_model (YongNie-PKU/GSMM-models): genome-scale metabolic model of an organism or community that the file does not name
File merge.sbml in the GitHub repository YongNie-PKU/GSMM-models.

The model has 1806 reactions, 1853 metabolites and 1049 genes. Metabolites by compartment: cytosol_0 1651, extracellular_0 202.
The model file names no subsystems; reactions are grouped by the subsystem or pathway that their identifiers have in BiGG, VMH, KEGG or MetaCyc, so a group may be only a fragment of its pathway.

Subsystems (reactions, genes):
- Reactions with no subsystem: 535, 325
- Transport: 124, 154
- Exchange and demand reactions: 104, 0
- Purine metabolism: 61, 55
- Pyrimidine metabolism: 43, 40
- Arginine and proline metabolism: 38, 48
- Glycine, serine and threonine metabolism: 32, 62
- Fatty acid biosynthesis: 30, 18
- Porphyrin and chlorophyll metabolism: 29, 23
- Cysteine and methionine metabolism: 26, 29
- Glycolysis / Gluconeogenesis: 23, 37
- Phenylalanine, tyrosine and tryptophan biosynthesis: 23, 31
- Valine, leucine and isoleucine degradation: 22, 26
- Histidine metabolism: 21, 29
- Pentose phosphate pathway: 20, 25
- Alanine, aspartate and glutamate metabolism: 19, 34
- Glyoxylate and dicarboxylate metabolism: 19, 30
- Fatty acid elongation: 18, 13
- Lipopolysaccharide biosynthesis: 18, 14
- Benzoate degradation: 16, 20
- Folate biosynthesis: 15, 14
- Pyruvate metabolism: 14, 15
- Galactose metabolism: 14, 10
- Terpenoid backbone biosynthesis: 14, 9
- Phenylalanine metabolism: 14, 23
- Amino sugar and nucleotide sugar metabolism: 14, 13
- Tyrosine metabolism: 14, 16
- Pantothenate and CoA biosynthesis: 13, 14
- Nicotinate and nicotinamide metabolism: 13, 16
- Biosynthesis of unsaturated fatty acids: 13, 2
- Ubiquinone and other terpenoid-quinone biosynthesis: 13, 16
- Lysine degradation: 13, 13
- Fructose and mannose metabolism: 12, 13
- Vitamin B6 metabolism: 12, 12
- Citrate cycle (TCA cycle): 12, 17
- Propanoate metabolism: 11, 11
- Naphthalene degradation: 11, 8
- beta-Alanine metabolism: 10, 26
- One carbon pool by folate: 10, 8
- Ascorbate and aldarate metabolism: 10, 13
- Valine, leucine and isoleucine biosynthesis: 10, 10
- Glutathione metabolism: 9, 14
- Riboflavin metabolism: 9, 9
- Glycerophospholipid metabolism: 9, 10
- Starch and sucrose metabolism: 9, 7
- Pentose and glucuronate interconversions: 8, 16
- Tryptophan metabolism: 8, 8
- Lysine biosynthesis: 8, 7
- Inositol phosphate metabolism: 8, 10
- Peptidoglycan biosynthesis: 7, 5
- Streptomycin biosynthesis: 7, 15
- Primary bile acid biosynthesis: 7, 8
- Thiamine metabolism: 7, 6
- Chlorocyclohexane and chlorobenzene degradation: 7, 5
- Fatty Acid Degradation: 7, 20
- Phenylpropanoid biosynthesis: 6, 3
- Anthocyanin biosynthesis: 6, 1
- Limonene and pinene degradation: 5, 5
- Methane metabolism: 5, 6
- Nitrogen metabolism: 5, 9
- Retinol metabolism: 5, 7
- Carbon fixation in photosynthetic organisms: 5, 5
- Aminobenzoate degradation: 5, 6
- Butanoate metabolism: 4, 11
- Geraniol degradation: 4, 5
- Steroid biosynthesis: 4, 4
- D-Glutamine and D-glutamate metabolism: 4, 6
- Isoquinoline alkaloid biosynthesis: 4, 2
- Biotin metabolism: 4, 3
- Taurine and hypotaurine metabolism: 4, 5
- Glycerolipid metabolism: 4, 14
- Tropane, piperidine and pyridine alkaloid biosynthesis: 4, 3
- alpha-Linolenic acid metabolism: 3, 3
- Phosphonate and phosphinate metabolism: 3, 3
- Zeatin biosynthesis: 3, 2
- Atrazine degradation: 3, 3
- Cyanoamino acid metabolism: 3, 4
- Xylene degradation: 3, 2
- Flavone and flavonol biosynthesis: 3, 2
- Polyketide sugar unit biosynthesis: 3, 3
- Sulfur metabolism: 3, 3
- Drug metabolism - other enzymes: 3, 4
- Polycyclic aromatic hydrocarbon degradation: 3, 3
- Chloroalkane and chloroalkene degradation: 3, 7
- Drug metabolism - cytochrome P450: 3, 5
- Synthesis and degradation of ketone bodies: 3, 4
- Toluene degradation: 3, 6
- Caprolactam degradation: 2, 2
- glycerol-3-phosphate to cytochrome bo oxidase electron transfer: 2, 1
- Carbon fixation pathways in prokaryotes: 2, 5
- Arachidonic acid metabolism: 2, 3
- Ether lipid metabolism: 2, 1
- D-Arginine and D-ornithine metabolism: 2, 3
- superpathway of chorismate metabolism: 2, 3
- Styrene degradation: 2, 4
- Lipid A-core biosynthesis (E. coli K-12): 2, 1
- 4-hydroxyphenylacetate degradation: 2, 1
- Selenocompound metabolism: 2, 2
- adenosylcobalamin biosynthesis II (aerobic): 2, 3
- D-Alanine metabolism: 2, 1
- aerobic respiration I (cytochrome c): 2, 6
- long-chain fatty acid activation: 2, 6
- L-idonate degradation: 2, 1
- Fluorobenzoate degradation: 2, 2
- catechol degradation to beta-ketoadipate: 2, 2
- Biosynthesis of siderophore group nonribosomal peptides: 1, 6
- superpathway of purines degradation in plants: 1, 1
- (aminomethyl)phosphonate degradation: 1, 1
- kievitone detoxification: 1, 1
- anaerobic aromatic compound degradation (Thauera aromatica): 1, 1
- pyruvate fermentation to opines: 1, 2
- Flavonoid biosynthesis: 1, 1
- Monoterpenoid biosynthesis: 1, 1
- fructan biosynthesis: 1, 1
- Steroid hormone biosynthesis: 1, 1
- glycerol degradation I: 1, 1
- citrate lyase activation: 1, 1
- superpathway of phospholipid biosynthesis I (bacteria): 1, 1
- Clavulanic acid biosynthesis: 1, 1
- Lipoic acid metabolism: 1, 1
- Indole alkaloid biosynthesis: 1, 1
- superoxide radicals degradation: 1, 1
- choline-O-sulfate degradation: 1, 1
- TCA cycle VII (acetate-producers): 1, 2
- Sphingolipid metabolism: 1, 1
- rubber biosynthesis: 1, 1
- sophoraflavanone G biosynthesis: 1, 1
- gallate degradation II: 1, 1
- D-galacturonate degradation II: 1, 1
- formaldehyde oxidation II (glutathione-dependent): 1, 1
- heterolactic fermentation: 1, 1
- superpathway of phospholipid biosynthesis II (plants): 1, 1
- ATP biosynthesis: 1, 6
- Stilbenoid, diarylheptanoid and gingerol biosynthesis: 1, 1
- Isoflavonoid biosynthesis: 1, 1
- Penicillin and cephalosporin biosynthesis: 1, 2
- L-carnitine degradation II: 1, 1
- superpathway of methylglyoxal degradation: 1, 1
- L-methionine degradation II: 1, 1
- acetoin degradation: 1, 3
- Metabolism of xenobiotics by cytochrome P450: 1, 5
- Glycosphingolipid biosynthesis - ganglio series: 1, 1
- pyruvate fermentation to hexanol (engineered): 1, 1
- L-lysine biosynthesis V: 1, 2
- Sesquiterpenoid and triterpenoid biosynthesis: 1, 1
- superpathway of cytosolic glycolysis (plants), pyruvate dehydrogenase and TCA cycle: 1, 3
- Bisphenol degradation: 1, 1
- C5-Branched dibasic acid metabolism: 1, 1
- L-cysteine degradation III: 1, 1
- pentose phosphate pathway (oxidative branch) I: 1, 2
- 2'-deoxymugineic acid phytosiderophore biosynthesis: 1, 1
- superpathway of (Kdo)2-lipid A biosynthesis: 1, 0
- thiocyanate degradation II: 1, 1
- homospermidine biosynthesis: 1, 1
- N-methyl-Δ1-pyrrolinium cation biosynthesis: 1, 1
- acetyl-CoA fermentation to butanoate II: 1, 1
- succinoglycan biosynthesis: 1, 1
- L-carnitine degradation I: 1, 1
- beta-alanine biosynthesis II: 1, 1

Biomass reaction GramNegativeBiomass auto biomass: 0.00309647 Menaquinone 8 + 0.00309647 FAD + 0.00309647 Siroheme + 0.120677 L-Tyrosine + Protein biosynthesis + 0.0841036 CTP + 0.00309647 NADP + DNA replication + 0.010648 Isoheptadecanoylcardiolipin (B. subtilis) + 0.0908319 UTP + 0.010648 Stearoylcardiolipin (B. subtilis) + 0.00309647 Co2+ + 0.50987 Glycine + 0.00309647 Zn2+ + 0.0250106 Bactoprenyl diphosphate + 0.00309647 Ubiquinone-8 + 0.010648 Diisoheptadecanoylphosphatidylethanolamine + 0.0160207 dCTP + 0.0160207 dGTP + 0.375389 L-Leucine + 0.00309647 Cl- + 35.5403 H2O + 0.0250106 core oligosaccharide lipid A + 0.135407 GTP + 0.285438 L-Lysine + 0.154519 L-Phenylalanine + 0.00309647 CoA + 0.010648 Phosphatidylglycerol dioctadecanoyl + 0.00309647 Mn2+ + 0.219088 L-Glutamine + 0.00309647 Calomide + 0.241799 L-Isoleucine + 0.00309647 Ca2+ + 0.010648 Dianteisoheptadecanoylphosphatidylethanolamine + 0.0160207 TTP + 0.00309647 Putrescine + 0.010648 Anteisoheptadecanoylcardiolipin (B. subtilis) + 0.00309647 K+ + 0.0160207 dATP + 0.00309647 Spermidine + 0.00309647 Mg + RNA transcription + 0.0250106 Peptidoglycan polymer (n subunits) + 0.010648 Diisoheptadecanoylphosphatidylglycerol + 0.00309647 ACP + 0.352233 L-Valine + 0.00309647 fe3 + 0.00309647 NAD + 0.00309647 Heme + 0.00309647 Fe2+ + 40.1102 ATP + 0.127801 L-Methionine + 0.00309647 Sulfate + 0.0761465 L-Cysteine + 0.200831 L-Asparagine + 0.0472019 L-Tryptophan + 0.00309647 Pyridoxal phosphate + 0.200831 L-Aspartate + 0.00309647 Riboflavin + 0.010648 Dianteisoheptadecanoylphosphatidylglycerol + 0.211073 L-Threonine + 0.00309647 GSH + 0.184355 L-Proline + 0.00309647 Cu2+ + 0.00309647 Tetrahydrofolate + 0.00309647 5-Methyltetrahydrofolate + 0.00309647 S-Adenosyl-L-methionine + 0.179456 L-Serine + 0.246697 L-Arginine + 0.00309647 TPP + 0.00309647 2-Demethylmenaquinone 8 + 0.427934 L-Alanine + 0.219088 L-Glutamate + 0.00309647 10-Formyltetrahydrofolate + 0.0792636 L-Histidine + 0.010648 phosphatidylethanolamine dioctadecanoyl => 0.00309647 Cobinamide + 40 H+ + 0.00309647 Dimethylbenzimidazole + 0.484601 PPi + 40 ADP + 39.9969 Phosphate + Biomass + 0.00309647 apo-ACP + 0.0250106 Peptidoglycan polymer (n-1 subunits)